One subsystem of 717960.3 (emmamglass/Bacterial_Pathogens_GENRE_Database), a genome-scale metabolic model of Faecalitalea cylindroides T2-87: 3 reactions and 3 genes.
The model file names no subsystems; reactions are grouped by the subsystem or pathway that their identifiers have in BiGG, VMH, KEGG or MetaCyc, so a group may be only a fragment of its pathway.
Gene identifiers with a prefix, such as cct:CC1_08810, appear to be sequence matches in KEGG and can belong to other species.

1. (5-L-Glutamyl)-L-amino-acid 5-glutamyltransferase (cyclizing), EC 2.3.2.4
   (5-L-Glutamyl)-L-amino acid ⇌ L-Amino acid + 5-Oxoproline  (cytosol)
   Genes: cct:CC1_08810 or coo:CCU_03970

2. (5-L-Glutamyl)-L-amino-acid 5-glutamyltransferase (cyclizing), EC 2.3.2.4
   gamma-Glutamylcysteine → 5-Oxoproline + L-Cysteine  (cytosol)
   Genes: cct:CC1_08810 or coo:CCU_03970

3. Gamma-Glutamylcysteine Synthetase, EC 6.3.2.2
   ATP + L-Glutamate + L-Cysteine → ADP + Phosphate + H+ + gamma-Glutamylcysteine  (cytosol)
   Genes: euc:EC1_16940

Subsystem: Glutathione metabolism